Pathway: Steroid biosynthesis - Mycobacterium tuberculosis RGTB423
KEGG pathway mti00100
Organism: Mycobacterium tuberculosis RGTB423 (Prokaryotes > Bacteria > Actinomycetota > Mycobacterium)
Genes are placed on KEGG's reference pathway by orthology. The organism may not use every step.
Only part of this genome's gene assignments is listed here.
Class: Metabolism > Lipid metabolism

Reactions
- Obtusifoliol => 4alpha-Methyl-5alpha-ergosta-8,14,24(28)-trien-3beta-ol. Obtusifoliol + 3 [Reduced NADPH---hemoprotein reductase] + 3 Oxygen <=> 4alpha-Methyl-5alpha-ergosta-8,14,24(28)-trien-3beta-ol + Formate + 3 [Oxidized NADPH---hemoprotein reductase] + 4 H2O (R05731, EC 1.14.14.154). Catalysed by sterol 14alpha-demethylase: MRGA423_04780.
- Lanosterol => 4,4-Dimethyl-5alpha-cholesta-8,14,24-trien-3beta-ol. Lanosterol + 3 [Reduced NADPH---hemoprotein reductase] + 3 Oxygen <=> 4,4-Dimethyl-5alpha-cholesta-8,14,24-trien-3beta-ol + Formate + 3 [Oxidized NADPH---hemoprotein reductase] + 4 H2O (R05640, EC 1.14.14.154). Catalysed by sterol 14alpha-demethylase: MRGA423_04780.
- Lanosterol => 4,4-Dimethyl-5alpha-cholesta-8,14,24-trien-3beta-ol. Lanosterol + 6 Reduced ferredoxin + 6 H+ + 3 Oxygen <=> 4,4-Dimethyl-5alpha-cholesta-8,14,24-trien-3beta-ol + Formate + 6 Oxidized ferredoxin + 4 H2O (R12323, EC 1.14.15.36). Catalysed by sterol 14alpha-demethylase: MRGA423_04780.
